A KEGG organism pathway
Organism: Nocardioides sp. JQ2195 (Prokaryotes > Bacteria > Actinomycetota > Nocardioides)
The steps and any description are KEGG's general ones. This genome's genes are matched to them by orthology.
Only part of this genome's gene assignments is listed here.

Reactions
  Dolichyl phosphate D-mannose + [Protein]-L-serine <=> Dolichyl phosphate + G13027 (R07620, EC 2.4.1.109). Catalysed by dolichyl-phosphate-mannose-protein mannosyltransferase: ncot_16425.

Name of this pathway: Other types of O-glycan biosynthesis - Nocardioides sp. JQ2195
KEGG pathway noca00514
Class: Metabolism > Glycan biosynthesis and metabolism
